One subsystem of RM11 (cdanielmachado/yeast_36_strains), a genome-scale metabolic model of Saccharomyces cerevisiae S288C: 34 reactions and 32 genes.
The model file names no subsystems; reactions are grouped by the subsystem or pathway that their identifiers have in BiGG, VMH, KEGG or MetaCyc, so a group may be only a fragment of its pathway.

- CTP + H+ + 0.01 Phosphatidate yeast specific <=> 0.01 CDPdiacylglycerol yeast specific + Diphosphate in the mitochondria. CDP Diacylglycerol synthetase  yeast specific  mitochondrial, encoded by CDS1.
- 0.01 CDPdiacylglycerol yeast specific + Glycerol 3-phosphate <=> CMP + H+ + 0.01 Phosphatidylglycerophosphate yeast specific in the mitochondria. CDP diacylglycerol  serine O phosphatidyltransferae  yeast specific  mitochondrial, encoded by PGS1.
- H2O + 0.01 Phosphatidylglycerophosphate yeast specific => 0.01 Phosphatidylglycerol yeast specific + Phosphate in the mitochondria. Phosphatidylglycerol phosphate phosphatase A  yeast specific  mitochondrial, no gene assigned.
- 0.01 CDPdiacylglycerol yeast specific + 0.01 Phosphatidylglycerol yeast specific => 0.01 Cardiolipin yeast specific + CMP + H+ in the mitochondria. Cardiolipin synthase  yeast specific  mitochondrial, encoded by CRD1.
- 0.01 CDPdiacylglycerol yeast specific + L-Serine <=> CMP + H+ + 0.01 Phosphatidylserine yeast specific in the mitochondria. Phosphatidylserine synthase  yeast specific  mitochondrial, encoded by CHO1.
- H+ + 0.01 Phosphatidylserine yeast specific => CO2 + 0.01 Phosphatidylethanolamine yeast specific in the mitochondria. Phosphatidylserine decarboxylase  yeast specific  mitochondrial, encoded by PSD1.
- 0.02 Decanoyl-CoA (n-C10:0CoA) + 0.06 Dodecanoyl-CoA (n-C12:0CoA) + Glycerol 3-phosphate + 0.17 Hexadecenoyl-CoA (n-C16:1CoA) + 0.09 Octadecynoyl CoA n C182CoA + 0.24 Octadecenoyl-CoA (n-C18:1CoA) + 0.27 Palmitoyl-CoA (n-C16:0CoA) + 0.05 Stearoyl-CoA (n-C18:0CoA) + 0.1 Tetradecanoyl-CoA (n-C14:0CoA) => 0.01 1 Acyl sn glycerol 3 phosphate + CoA in the cytosol. Glycerol 3 phosphate acyltransferase  glycerol 3 phosphate   yeast specific, encoded by GPT2 or SCT1.
- 0.01 1 Acyl sn glycerol 3 phosphate + 0.02 Decanoyl-CoA (n-C10:0CoA) + 0.06 Dodecanoyl-CoA (n-C12:0CoA) + 0.17 Hexadecenoyl-CoA (n-C16:1CoA) + 0.09 Octadecynoyl CoA n C182CoA + 0.24 Octadecenoyl-CoA (n-C18:1CoA) + 0.27 Palmitoyl-CoA (n-C16:0CoA) + 0.05 Stearoyl-CoA (n-C18:0CoA) + 0.1 Tetradecanoyl-CoA (n-C14:0CoA) => CoA + 0.01 Phosphatidate yeast specific in the cytosol. 1 Acyl glycerol 3 phosphate acyltransferase  yeast specific, encoded by SLC1 or unknown gene.
- H2O + 0.01 Phosphatidate yeast specific => 0.01 1 2 Diacylglycerol yeast specific + Phosphate in the cytosol. Diacylglycerol pyrophosphate phosphatase  yeast specific, encoded by LPP1 or DPP1.
- 0.01 1 2 Diacylglycerol yeast specific + CDPcholine => CMP + H+ + 0.01 Phosphatidylcholine yeast specific in the cytosol. Diacylglycerol cholinephosphotransferase  yeast specific, encoded by CPT1 or EPT1.
- 0.01 1 2 Diacylglycerol yeast specific + CDPethanolamine <=> CMP + H+ + 0.01 Phosphatidylethanolamine yeast specific in the cytosol. Ethanolaminephosphotransferase  yeast specific, encoded by EPT1.
- S-Adenosyl-L-methionine + 0.01 Phosphatidylethanolamine yeast specific => S-Adenosyl-L-homocysteine + H+ + 0.01 Phosphatidyl N methylethanolamine yeast specific in the cytosol. Phosphatidylethanolamine N methyltransferase  yeast specific, encoded by CHO2.
- S-Adenosyl-L-methionine + 0.01 Phosphatidyl N methylethanolamine yeast specific => S-Adenosyl-L-homocysteine + H+ + 0.01 Phosphatidyl N dimethylethanolamine in the cytosol. Methylene fatty acyl phospholipid synthase  yeast specific, encoded by OPI3.
- S-Adenosyl-L-methionine + 0.01 Phosphatidyl N dimethylethanolamine => S-Adenosyl-L-homocysteine + H+ + 0.01 Phosphatidylcholine yeast specific in the cytosol. Phosphatidyl N methylethanolamine N methyltransferase  yeast specific, encoded by OPI3.
- CTP + H+ + 0.01 Phosphatidate yeast specific <=> 0.01 CDPdiacylglycerol yeast specific + Diphosphate in the cytosol. CDP Diacylglycerol synthetase  yeast specific, encoded by CDS1.
- 0.01 CDPdiacylglycerol yeast specific + Myo-Inositol => CMP + H+ + 0.01 Phosphatidyl 1D myo inositol yeast specific in the cytosol. Phosphatidylinositol synthase  yeast specific, encoded by PIS1.
- ATP + 0.01 Phosphatidyl 1D myo inositol yeast specific => ADP + H+ + 0.01 Phosphatidyl 1D myo 3 inositol yeast specific in the cytosol. 1 phosphatidylinositol 3 kinase  yeast specific, encoded by VPS34 or TOR2 or TOR1.
- ATP + 0.01 Phosphatidyl 1D myo 3 inositol yeast specific => ADP + H+ + 0.01 Phosphatidyl 1D myo inositol 3 4 bisphosphate yeast specific in the cytosol. Phosphatidylinositol 3 phosphate 4 kinase  yeast specific, no gene assigned.
- ATP + 0.01 Phosphatidyl 1D myo 3 inositol yeast specific => ADP + H+ + 0.01 1 Phosphatidyl D myo inositol 3 5 bisphosphate yeast specific in the cytosol. Phosphatidylinositol 3 phosphate 5 kinase  yeast specfic, encoded by FAB1.
- H2O + 0.01 1 Phosphatidyl D myo inositol 3 5 bisphosphate yeast specific => Phosphate + 0.01 Phosphatidyl 1D myo 3 inositol yeast specific in the cytosol. 1 phosphatidylinositol 3 5 bisphosphate 5 phosphatase  yeast specific, encoded by INP53 or INP52 or SAC1.
- ATP + 0.01 Phosphatidyl 1D myo inositol yeast specific => ADP + H+ + 0.01 Phosphatidyl 1D myo 4 inositol yeast specific in the cytosol. Phosphatidylinositol 4 kinase  yeast specific, encoded by PIK1 or STT4.
- ATP + 0.01 Phosphatidyl 1D myo 4 inositol yeast specific => ADP + H+ + 0.01 1 Phosphatidyl D myo inositol 4 5 bisphosphate yeast specific in the cytosol. Phosphatidylinositol 4 phosphate 5 kinase  yeast specfic, encoded by MSS4.
- H2O + 0.01 1 Phosphatidyl D myo inositol 4 5 bisphosphate yeast specific => Phosphate + 0.01 Phosphatidyl 1D myo 4 inositol yeast specific in the cytosol. 1 phosphatidylinositol 4 5 bisphosphate 5 phosphatase  yeast specific, encoded by INP54 or INP52 or INP53 or INP51.
- H2O + 0.01 1 Phosphatidyl D myo inositol 4 5 bisphosphate yeast specific => 0.01 1 2 Diacylglycerol yeast specific + H+ + 1D myo Inositol 1 4 5 trisphosphate in the cytosol. 1 phosphatidylinositol 4 5 bisphosphate phosphodiesterase  yeast specific, encoded by PLC1.
- 0.01 CDPdiacylglycerol yeast specific + L-Serine <=> CMP + H+ + 0.01 Phosphatidylserine yeast specific in the cytosol. Phosphatidylserine synthase  yeast specific, encoded by CHO1.
- ATP + 0.01 Phosphatidate yeast specific => ADP + 0.01 Diacylglycerol pyrophosphate yeast specific in the cytosol. Phosphatidate kinase  yeast specific, no gene assigned.
- 0.01 Diacylglycerol pyrophosphate yeast specific + H2O => H+ + 0.01 Phosphatidate yeast specific + Phosphate in the cytosol. Lipid phosphate phosphatase  yeast specific, encoded by DPP1 or LPP1.
- 0.02 Decanoyl-CoA (n-C10:0CoA) + 0.06 Dodecanoyl-CoA (n-C12:0CoA) + Dihydroxyacetone phosphate + 0.17 Hexadecenoyl-CoA (n-C16:1CoA) + 0.09 Octadecynoyl CoA n C182CoA + 0.24 Octadecenoyl-CoA (n-C18:1CoA) + 0.27 Palmitoyl-CoA (n-C16:0CoA) + 0.05 Stearoyl-CoA (n-C18:0CoA) + 0.1 Tetradecanoyl-CoA (n-C14:0CoA) => 0.01 1 Acyl glycerone 3 phosphate yeast specific + CoA in the cytosol. Glycerol 3 phosphate acyltransferase  glycerone phosphate   yeast specific, encoded by GPT2 or SCT1.
- 0.01 1 Acyl glycerone 3 phosphate yeast specific + H+ + NADPH => 0.01 1 Acyl sn glycerol 3 phosphate + NADP+ in the cytosol. Acyldihydroxyacetonephosphate reductase  yeast specific, encoded by AYR1.
- 0.01 1 Acyl sn glycerol 3 phosphocholine yeast specific + 0.02 Decanoyl-CoA (n-C10:0CoA) + 0.06 Dodecanoyl-CoA (n-C12:0CoA) + 0.17 Hexadecenoyl-CoA (n-C16:1CoA) + 0.09 Octadecynoyl CoA n C182CoA + 0.24 Octadecenoyl-CoA (n-C18:1CoA) + 0.27 Palmitoyl-CoA (n-C16:0CoA) + 0.05 Stearoyl-CoA (n-C18:0CoA) + 0.1 Tetradecanoyl-CoA (n-C14:0CoA) => CoA + 0.01 Phosphatidylcholine yeast specific in the cytosol. Lyso phosphatidylcholine acyltransferase acyltransferase  yeast specific, encoded by TAZ1.
- ATP + 1D myo Inositol 1 3 4 5 6 pentakisphosphate => ADP + H+ + Myo-Inositol hexakisphosphate in the nucleus. Inositol 1 3 4 5 6 pentakisphosphate 2 kinase  nuclear, encoded by IPK1.
- ATP + 0.01 Phosphatidyl 1D myo inositol yeast specific => ADP + H+ + 0.01 Phosphatidyl 1D myo 4 inositol yeast specific in the nucleus. Phosphatidylinositol 4 kinase  nuclear  yeast specifc, encoded by PIK1.
- H+ + 0.01 Phosphatidylserine yeast specific => CO2 + 0.01 Phosphatidylethanolamine yeast specific in the golgi apparatus. Phosphatidylserine decarboxylase  yeast specific  Golgi, encoded by PSD2.
- H+ + 0.01 Phosphatidylserine yeast specific => CO2 + 0.01 Phosphatidylethanolamine yeast specific in the vacuole. Phosphatidylserine decarboxylase  yeast specific  vacuolar, encoded by PSD2.

Genes: AYR1, SLC1, PGS1, CRD1, CPT1, EPT1, LPP1, DPP1, CDS1, GPT2, SCT1, TAZ1, OPI3, IPK1, CHO2, INP53, INP52, SAC1, FAB1, INP54, INP51, PLC1, MSS4, VPS34, TOR2, TOR1, PIK1, STT4, PIS1, PSD2, PSD1, CHO1

Subsystem: Phospholipid Biosynthesis